AGORA2 Enterococcus faecalis B1376: Vitamin B2 metabolism
Organism: Enterococcus faecalis B1376
6 reactions and 7 genes.

reaction | equation | compartment | EC | gene rule | PMID
FERO: Ferroxidase | 4 Fe2+ + 4 H+ + O2 -> 4 Fe3+ + 2 H2O | cytosol | 1.16.3.1 | QAK_RS14300 or QAK_RS18355 | -
GTPDPK: GTP diphosphokinase | ATP + GTP -> AMP + Guanosine 3-diphosphate 5-triphosphate + H+ | cytosol | 2.7.6.5 | QAK_RS08535 or QAK_RS11450 | -
NTD5_a: 5-Nucleotidase (dTMP) | H2O + NMN -> phosphate + N-Ribosylnicotinamide | cytosol | 3.1.3.35, 3.1.3.5, 3.1.3.89 | QAK_RS19410 | -
PMDPHT: pyrimidine phosphatase | 5-Amino-6-(5-phosphoribitylamino)uracil + H2O -> 4-(1-D-Ribitylamino)-5-aminouracil + phosphate | cytosol | 3.1.3.- | 1151211.3.2403.peg | -
RBFK: Riboflavin Kinase | ATP + Riboflavin -> ADP + FMN + H+ | cytosol | 2.7.1.26 | 1151211.3.232_17_19.peg | -
FMNAT: FMN Adenylyltransferase | ATP + FMN + H+ -> FAD + Diphosphate | cytosol | 2.7.7.2 | 1151211.3.232_17_19.peg | -